One subsystem of Rubrobacter xylanophilus DSM 9941 SEED model (ModelSEED/ProjectNotebooks), a genome-scale metabolic model of Rubrobacter xylanophilus DSM 9941: 7 reactions and 9 genes.

reaction | equation | compartment | EC | gene rule | PMID
N-Succinyl-LL-2,6-diaminoheptanedioate amidohydrolase | H2O + N-Succinyl-L-2,6-diaminopimelate ⇌ Succinate + LL-2,6-Diaminopimelate | cytosol | 3.5.1.18 | peg.68 | -
LL-2,6-Diaminoheptanedioate 2-epimerase | LL-2,6-Diaminopimelate ⇌ meso-2,6-Diaminopimelate | cytosol | 5.1.1.7 | peg.87 | -
meso-2,6-Diaminoheptanedioate carboxy-lyase | H+ + meso-2,6-Diaminopimelate → CO2 + L-Lysine | cytosol | 4.1.1.20 | peg.71 | -
Succinyl-CoA:2,3,4,5-tetrahydropyridine-2,6-dicarboxylate | H2O + Succinyl-CoA + tetrahydrodipicolinate ⇌ CoA + N-Succinyl-L-2-amino-6-oxopimelate | cytosol | 2.3.1.117 | peg.69 | -
N-Succinyl-L-2,6-diaminoheptanedioate:2-ocoglytarate | 2-Oxoglutarate + N-Succinyl-L-2,6-diaminopimelate ⇌ L-Glutamate + N-Succinyl-L-2-amino-6-oxopimelate | cytosol | 2.6.1.17 | peg.70 | -
2,3,4,5-Tetrahydrodipicolinate:NADP+ oxidoreductase | NADP + tetrahydrodipicolinate ⇌ NADPH + H+ + Dihydrodipicolinate | cytosol | 1.3.1.26 | peg.89 | -
L-Aspartate-4-semialdehyde hydro-lyase (adding pyruvate and | Pyruvate + L-Aspartate4-semialdehyde → 2 H2O + H+ + Dihydrodipicolinate | cytosol | 4.2.1.52 | peg.1982 or peg.299 or peg.90 | -

Genes: peg.68, peg.69, peg.89, peg.71, peg.70, peg.87, peg.1982, peg.299, peg.90

Subsystem: Lysine Biosynthesis DAP Pathway